One subsystem of Veillonella sp. 3_1_44 (cgj-tang/MAMBO_MCMC_run), a genome-scale metabolic model of Veillonella sp.: 22 reactions and 28 genes.
The model file names no subsystems; reactions are grouped by the subsystem or pathway that their identifiers have in BiGG, VMH, KEGG or MetaCyc, so a group may be only a fragment of its pathway.

reaction | equation | compartment | EC | gene rule | PMID
aspartate carbamoyltransferase | L-aspartate(1-) + Carbamoyl phosphate -> N-Carbamoyl-L-aspartate + H+ + phosphate | cytosol | 2.1.3.2 | 457416.3.peg.1777 | -
dihydroorotase | (S)-dihydroorotate + H2O <-> N-Carbamoyl-L-aspartate + H+ | cytosol | 3.5.2.3 | 457416.3.peg.1776 | -
CTP synthase (glutamine) | ATP + L-glutamine + H2O + UTP -> ADP + CTP + L-glutamate(1-) + 2 H+ + phosphate | cytosol | 6.3.4.2 | 457416.3.peg.1067 | -
dihydoorotic acid dehydrogenase (quinone8) | (S)-dihydroorotate + Ubiquinone-8 -> Orotate + Ubiquinol-8 | cytosol | 1.3.5.2 | 0000000.0.peg.1772 and 0000000.0.peg.1773 | -
dihydroorotic acid (menaquinone-8) | (S)-dihydroorotate + Menaquinone 8 -> Menaquinol 8 + Orotate | cytosol | 1.3.5.2 | 457416.3.peg.1772 and 457416.3.peg.1773 | -
(S)-Dihydroorotateoxygen oxidoreductase | (S)-dihydroorotate + O2 -> Hydrogen peroxide + Orotate | cytosol | 1.3.3.1 | 0000000.0.peg.1772 and 0000000.0.peg.1773 | -
glutamine phosphoribosyldiphosphate amidotransferase | L-glutamine + H2O + 5-Phospho-alpha-D-ribose 1-diphosphate -> L-glutamate(1-) + Diphosphate + 5-Phospho-beta-D-ribosylamine | cytosol | 2.4.2.14 | 457416.3.peg.1587 | -
orotidine-5'-phosphate decarboxylase | H+ + Orotidine 5'-phosphate -> CO2 + UMP | cytosol | 4.1.1.23 | 457416.3.peg.1670 | -
phosphoribosylaminoimidazolesuccinocarboxamide synthase | 5-amino-1-(5-phospho-D-ribosyl)imidazole-4-carboxylate + L-aspartate(1-) + ATP -> (S)-2-[5-Amino-1-(5-phospho-D-ribosyl)imidazole-4-carboxamido]succinate + ADP + H+ + phosphate | cytosol | 6.3.2.6 | 457416.3.peg.1586 | -
adenylosuccinate lyase | (S)-2-[5-Amino-1-(5-phospho-D-ribosyl)imidazole-4-carboxamido]succinate <-> 5-Amino-1-(5-Phospho-D-ribosyl)imidazole-4-carboxamide + Fumarate | cytosol | 4.3.2.2 | 457416.3.peg.866 or 457416.3.peg.909 | -
phosphoribosylaminoimidazolecarboxamide formyltransferase | 10-Formyltetrahydrofolate + 5-Amino-1-(5-Phospho-D-ribosyl)imidazole-4-carboxamide <-> 5-Formamido-1-(5-phospho-D-ribosyl)imidazole-4-carboxamide + 5,6,7,8-Tetrahydrofolate | cytosol | 2.1.2.3 | 457416.3.peg.1590 | -
IMP cyclohydrolase | H2O + IMP <-> 5-Formamido-1-(5-phospho-D-ribosyl)imidazole-4-carboxamide | cytosol | 3.5.4.10 | 457416.3.peg.1590 | -
adenylsuccinate lyase | N6-(1,2-Dicarboxyethyl)-AMP <-> AMP + Fumarate | cytosol | 4.3.2.2 | 457416.3.peg.866 or 457416.3.peg.909 | -
Fumarate dependent DHORD | (S)-dihydroorotate + Fumarate -> Orotate + Succinate | cytosol | 1.3.98.1 | - | -
phosphoribosylformylglycinamidine synthase | ATP + N2-Formyl-N1-(5-phospho-D-ribosyl)glycinamide + L-glutamine + H2O -> ADP + 2-(Formamido)-N1-(5-phospho-D-ribosyl)acetamidine + L-glutamate(1-) + H+ + phosphate | cytosol | 1.1.1.21 | 457416.3.peg.1580 | -
phosphoribosylaminoimidazole synthase | ATP + 2-(Formamido)-N1-(5-phospho-D-ribosyl)acetamidine -> ADP + 5-amino-1-(5-phospho-D-ribosyl)imidazole + 2 H+ + phosphate | cytosol | 6.3.3.1 | 457416.3.peg.1588 | -
yUMP synthetase | alpha-D-Ribose 5-phosphate + uracil <-> H2O + Pseudouridine 5-phosphate | cytosol | 4.2.1.70 | (0000000.0.peg.1013 and 0000000.0.peg.218 and 0000000.0.peg.302) or (0000000.0.peg.1186 and 0000000.0.peg.180) or (0000000.0.peg.218 and 0000000.0.peg.302 and 0000000.0.peg.535) or (0000000.0.peg.218 and 0000000.0.peg.302 and 0000000.0.peg.629) | -
adenylosuccinate synthase | L-aspartate(1-) + GTP + IMP -> N6-(1,2-Dicarboxyethyl)-AMP + GDP + 2 H+ + phosphate | cytosol | 6.3.4.4 | 457416.3.peg.911 | -
guanylate kinase (GMPdATP) | dATP + GMP <-> dADP + GDP | cytosol | 2.7.4.8 | 0000000.0.peg.232 | -
GMP reductase | GMP + 2 H+ + NADPH -> IMP + NADP+ + Ammonium | cytosol | 1.7.1.7 | 0000000.0.peg.692 | -
IMP dehydrogenase | H2O + IMP + NAD+ -> H+ + NADH + Xanthosine 5'-phosphate | cytosol | 1.1.1.205 | 457416.3.peg.439 | -
GMP synthase | ATP + L-glutamine + H2O + Xanthosine 5'-phosphate -> AMP + L-glutamate(1-) + GMP + 2 H+ + Diphosphate | cytosol | 6.3.5.2 | 457416.3.peg.1398 or 457416.3.peg.1405 | -

Subsystem: Purine and Pyrimidine Biosynthesis